One subsystem of ARA (lmarmiesse/TIMViz), a genome-scale metabolic model of Arabidopsis thaliana: 4 reactions and 18 genes.

1. glucose-6-phosphate isomerase, EC 5.3.1.9
   β-D-glucose 6-phosphate <=> D-fructose 6-phosphate  (cytosol)
   Genes: GQT-2415 or AT5G42740 or PGI1 [AT4G24620] or GQT-2415 or AT5G42740 or PGI1 [AT4G24620] or GQT-2415 or AT5G42740 or PGI1 [AT4G24620] or GQT-2415 or AT5G42740 or PGI1 [AT4G24620] or GQT-2415 or AT5G42740 or PGI1 [AT4G24620] or GQT-2415 or AT5G42740 or PGI1 [AT4G24620]

2. MANNPISOM-RXN, EC 5.3.1.8
   D-fructose 6-phosphate => D-mannose 6-phosphate  (cytosol)
   Genes: MEE31 [AT3G02570] or DIN9 [AT1G67070] or MEE31 [AT3G02570] or DIN9 [AT1G67070] or MEE31 [AT3G02570] or DIN9 [AT1G67070] or MEE31 [AT3G02570] or DIN9 [AT1G67070]

3. PHOSMANMUT-RXN, EC 5.4.2.8
   D-mannose 6-phosphate => α-D-mannose 1-phosphate  (cytosol)
   Genes: AT1G70820 or AT5G17530 or GQT-1162 or GQT-1080 or PMM [AT2G45790] or AT1G70820 or AT5G17530 or GQT-1162 or GQT-1080 or PMM [AT2G45790]

4. 2.7.7.13-RXN
   H+ + α-D-mannose 1-phosphate + GTP => diphosphate + GDP-α-D-mannose  (cytosol)
   Genes: AT4G30570 or AT2G04650 or AT3G55590 or AT1G74910 or GQT-268 or GQT-178 or GQT-177 or CYT1 [AT2G39770] or AT4G30570 or AT2G04650 or AT3G55590 or AT1G74910 or GQT-268 or GQT-178 or GQT-177 or CYT1 [AT2G39770]

Genes: GQT-2415, AT5G42740, PGI1, AT1G70820, AT5G17530, GQT-1162, GQT-1080, PMM, MEE31, DIN9, AT4G30570, AT2G04650, AT3G55590, AT1G74910, GQT-268, GQT-178, GQT-177, CYT1

Subsystem: GDP-mannose biosynthesis